Biotin biosynthesis in Streptomyces coelicolor A3(2)
Subsystem of Streptomyces coelicolor A3(2) SEED model (ModelSEED/ProjectNotebooks), a genome-scale metabolic model of Streptomyces coelicolor A3(2). It holds 4 reactions and 5 genes.

reaction | equation | compartment | EC | gene rule | PMID
6-Carboxyhexanoyl-CoA:L-alanine C-carboxyhexanoyltransferase | L-Alanine + H+ + Pimeloyl-CoA -> CoA + CO2 + 8-Amino-7-oxononanoate | cytosol | 2.3.1.47 | peg.1210 or peg.5839 | -
S-Adenosyl-L-methionine:8-amino-7-oxononanoate aminotransferase | S-Adenosyl-L-methionine + 8-Amino-7-oxononanoate <-> 7-8-Diaminononanoate + S-Adenosyl-4-methylthio-2-oxobutanoate | cytosol | 2.6.1.62 | peg.1212 | -
7,8-Diaminononanoate:carbon-dioxide cyclo-ligase | ATP + CO2 + 7-8-Diaminononanoate -> ADP + Phosphate + 3 H+ + Dethiobiotin | cytosol | 6.3.3.3 | peg.1213 | -
Biotin:CoA ligase (AMP-forming) | PPi + Biotinyl-5-AMP -> ATP + H+ + BIOT | cytosol | 6.2.1.11 | peg.4882 | -